A KEGG organism pathway
Organism: Rickettsia canadensis McKiel (Prokaryotes > Bacteria > Alphaproteobacteria > Rickettsia)
Projected from a reference pathway through KEGG orthologs, so not all of it need apply to this organism.

Reactions:
- NAD+ => NADP+. ATP + NAD+ <=> ADP + NADP+ (R00104, EC 2.7.1.23). Catalysed by NAD+ kinase: A1E_03130.
- NAD+ <=> NADP+. NADPH + NAD+ + H+ <=> NADP+ + NADH + H+ (R13176, EC 7.1.1.1). Catalysed by proton-translocating NAD(P)+ transhydrogenase subunit alpha: A1E_05515.

The pathway described above: Nicotinate and nicotinamide metabolism - Rickettsia canadensis McKiel
KEGG pathway rcm00760
Class: Metabolism > Metabolism of cofactors and vitamins
